A KEGG organism pathway
Organism: Neobacillus novalis (Prokaryotes > Bacteria > Bacilli > Neobacillus) (part 2 of 8)
Derived from the reference map by orthology, which does not show that the pathway is active here.

## Reaction sequence 7
7. (S)-2-Aceto-2-hydroxybutanoate <=> (R)-3-Hydroxy-3-methyl-2-oxopentanoate (R05069, EC 1.1.1.86). Catalysed by ketol-acid reductoisomerase: ilvC.
8. (R)-3-Hydroxy-3-methyl-2-oxopentanoate => (R)-2,3-Dihydroxy-3-methylpentanoate. (R)-2,3-Dihydroxy-3-methylpentanoate + NADP+ <=> (R)-3-Hydroxy-3-methyl-2-oxopentanoate + NADPH + H+ (R05068, EC 1.1.1.86). Catalysed by ketol-acid reductoisomerase: ilvC.
9. (R)-2,3-Dihydroxy-3-methylpentanoate <=> (S)-3-Methyl-2-oxopentanoic acid. (R)-2,3-Dihydroxy-3-methylpentanoate <=> (S)-3-Methyl-2-oxopentanoic acid + H2O (R05070, EC 4.2.1.9). Catalysed by dihydroxy-acid dehydratase: ilvD.
10. (S)-3-Methyl-2-oxopentanoic acid <=> L-Isoleucine. L-Isoleucine + 2-Oxoglutarate <=> (S)-3-Methyl-2-oxopentanoic acid + L-Glutamate (R02199, EC 2.6.1.42). Catalysed by branched-chain amino acid aminotransferase: QNH39_03610, ilvE.

## Reaction sequence 8
1. 5-Phospho-alpha-D-ribose 1-diphosphate + L-Glutamine <=> 5-Phosphoribosylamine. 5-Phosphoribosylamine + Diphosphate + L-Glutamate <=> L-Glutamine + 5-Phospho-alpha-D-ribose 1-diphosphate + H2O (R01072, EC 2.4.2.14). Catalysed by amidophosphoribosyltransferase: purF (QNH39_02330).
2. 5-Phosphoribosylamine <=> 5'-Phosphoribosylglycinamide. ATP + 5-Phosphoribosylamine + Glycine <=> ADP + Orthophosphate + 5'-Phosphoribosylglycinamide (R04144, EC 6.3.4.13). Catalysed by phosphoribosylamine---glycine ligase: purD (QNH39_02350).
3. 5'-Phosphoribosylglycinamide <=> 5'-Phosphoribosyl-N-formylglycinamide. 10-Formyltetrahydrofolate + 5'-Phosphoribosylglycinamide <=> Tetrahydrofolate + 5'-Phosphoribosyl-N-formylglycinamide (R04325, EC 2.1.2.2). Catalysed by phosphoribosylglycinamide formyltransferase 1: purN (QNH39_02340).
4. 5'-Phosphoribosyl-N-formylglycinamide <=> 2-(Formamido)-N1-(5'-phosphoribosyl)acetamidine. ATP + 5'-Phosphoribosyl-N-formylglycinamide + L-Glutamine + H2O <=> ADP + Orthophosphate + 2-(Formamido)-N1-(5'-phosphoribosyl)acetamidine + L-Glutamate (R04463, EC 6.3.5.3). Catalysed by phosphoribosylformylglycinamidine synthase subunit PurS: purS (QNH39_02315); phosphoribosylformylglycinamidine synthase subunit PurQ / glutaminase: purQ (QNH39_02320); phosphoribosylformylglycinamidine synthase subunit PurL: purL (QNH39_02325).
5. 2-(Formamido)-N1-(5'-phosphoribosyl)acetamidine <=> Aminoimidazole ribotide. ATP + 2-(Formamido)-N1-(5'-phosphoribosyl)acetamidine <=> ADP + Orthophosphate + Aminoimidazole ribotide (R04208, EC 6.3.3.1). Catalysed by phosphoribosylformylglycinamidine cyclo-ligase: purM (QNH39_02335).
6. Aminoimidazole ribotide <=> 5-Carboxyamino-1-(5-phospho-D-ribosyl)imidazole. ATP + Aminoimidazole ribotide + HCO3- <=> ADP + Orthophosphate + 5-Carboxyamino-1-(5-phospho-D-ribosyl)imidazole (R07404, EC 6.3.4.18). Catalysed by 5-(carboxyamino)imidazole ribonucleotide synthase: purK (QNH39_02300).
7. 5-Carboxyamino-1-(5-phospho-D-ribosyl)imidazole <=> 1-(5-Phospho-D-ribosyl)-5-amino-4-imidazolecarboxylate (R07405, EC 5.4.99.18). Catalysed by 5-(carboxyamino)imidazole ribonucleotide mutase: purE (QNH39_02295).
8. 1-(5-Phospho-D-ribosyl)-5-amino-4-imidazolecarboxylate <=> 1-(5'-Phosphoribosyl)-5-amino-4-(N-succinocarboxamide)-imidazole. ATP + 1-(5-Phospho-D-ribosyl)-5-amino-4-imidazolecarboxylate + L-Aspartate <=> ADP + Orthophosphate + 1-(5'-Phosphoribosyl)-5-amino-4-(N-succinocarboxamide)-imidazole (R04591, EC 6.3.2.6). Catalysed by phosphoribosylaminoimidazole-succinocarboxamide synthase: QNH39_02310.
9. 1-(5'-Phosphoribosyl)-5-amino-4-(N-succinocarboxamide)-imidazole <=> 1-(5'-Phosphoribosyl)-5-amino-4-imidazolecarboxamide. 1-(5'-Phosphoribosyl)-5-amino-4-(N-succinocarboxamide)-imidazole <=> Fumarate + 1-(5'-Phosphoribosyl)-5-amino-4-imidazolecarboxamide (R04559, EC 4.3.2.2). Catalysed by adenylosuccinate lyase: purB (QNH39_02305).
10. 1-(5'-Phosphoribosyl)-5-amino-4-imidazolecarboxamide <=> 1-(5'-Phosphoribosyl)-5-formamido-4-imidazolecarboxamide. 10-Formyltetrahydrofolate + 1-(5'-Phosphoribosyl)-5-amino-4-imidazolecarboxamide <=> Tetrahydrofolate + 1-(5'-Phosphoribosyl)-5-formamido-4-imidazolecarboxamide (R04560, EC 2.1.2.3). Catalysed by phosphoribosylaminoimidazolecarboxamide formyltransferase / IMP cyclohydrolase: purH (QNH39_02345).
11. 1-(5'-Phosphoribosyl)-5-formamido-4-imidazolecarboxamide <=> IMP. IMP + H2O <=> 1-(5'-Phosphoribosyl)-5-formamido-4-imidazolecarboxamide (R01127, EC 3.5.4.10). Catalysed by phosphoribosylaminoimidazolecarboxamide formyltransferase / IMP cyclohydrolase: purH.

## Reaction sequence 9
1. L-Methionine <=> S-Adenosyl-L-methionine. Orthophosphate + Diphosphate + S-Adenosyl-L-methionine <=> ATP + L-Methionine + H2O (R00177, EC 2.5.1.6). Catalysed by S-adenosylmethionine synthetase: metK (QNH39_20790).
2. S-Adenosyl-L-methionine <=> S-Adenosylmethioninamine. S-Adenosyl-L-methionine + H+ <=> S-Adenosylmethioninamine + CO2 (R00178, EC 4.1.1.50). Catalysed by S-adenosylmethionine decarboxylase: speD (QNH39_20225), speD (QNH39_20680).
3. S-Adenosylmethioninamine <=> 5'-Methylthioadenosine. S-Adenosylmethioninamine + Putrescine <=> 5'-Methylthioadenosine + Spermidine (R01920, EC 2.5.1.16). Catalysed by spermidine synthase: speE (QNH39_27200).
4. 5'-Methylthioadenosine <=> 5-Methylthio-D-ribose. 5'-Methylthioadenosine + H2O <=> Adenine + 5-Methylthio-D-ribose (R01401, EC 3.2.2.9). Catalysed by adenosylhomocysteine nucleosidase: mtnN (QNH39_19445), QNH39_24095.
5. 5-Methylthio-D-ribose <=> S-Methyl-5-thio-D-ribose 1-phosphate. ATP + 5-Methylthio-D-ribose <=> ADP + S-Methyl-5-thio-D-ribose 1-phosphate (R04143, EC 2.7.1.100). Catalysed by 5-methylthioribose kinase: mtnK (QNH39_08595).
Alternative to steps 4-5: 5'-Methylthioadenosine <=> S-Methyl-5-thio-D-ribose 1-phosphate. 5'-Methylthioadenosine + Orthophosphate <=> Adenine + S-Methyl-5-thio-D-ribose 1-phosphate (R01402, EC 2.4.2.28). Catalysed by purine-nucleoside/S-methyl-5'-thioadenosine phosphorylase / adenosine deaminase: pgeF (QNH39_09270).
6. S-Methyl-5-thio-D-ribose 1-phosphate <=> S-Methyl-5-thio-D-ribulose 1-phosphate (R04420, EC 5.3.1.23). Catalysed by methylthioribose-1-phosphate isomerase: mtnA (QNH39_13550).
7. S-Methyl-5-thio-D-ribulose 1-phosphate <=> 2,3-Diketo-5-methylthiopentyl-1-phosphate. S-Methyl-5-thio-D-ribulose 1-phosphate <=> 2,3-Diketo-5-methylthiopentyl-1-phosphate + H2O (R07392, EC 4.2.1.109). Catalysed by methylthioribulose-1-phosphate dehydratase: QNH39_08615.
8. 2,3-Diketo-5-methylthiopentyl-1-phosphate <=> 2-Hydroxy-3-keto-5-methylthiopentenyl-1-phosphate (R07393, EC 5.3.2.5). Catalysed by 2,3-diketo-5-methylthiopentyl-1-phosphate enolase: mtnW (QNH39_08605).
9. 2-Hydroxy-3-keto-5-methylthiopentenyl-1-phosphate <=> 1,2-Dihydroxy-5-(methylthio)pent-1-en-3-one. 2-Hydroxy-3-keto-5-methylthiopentenyl-1-phosphate + H2O <=> 1,2-Dihydroxy-5-(methylthio)pent-1-en-3-one + Orthophosphate (R07394, EC 3.1.3.87). Catalysed by 2-hydroxy-3-keto-5-methylthiopentenyl-1-phosphate phosphatase: QNH39_08610.
10. 1,2-Dihydroxy-5-(methylthio)pent-1-en-3-one <=> 4-Methylthio-2-oxobutanoic acid. 1,2-Dihydroxy-5-(methylthio)pent-1-en-3-one + Oxygen <=> 4-Methylthio-2-oxobutanoic acid + Formate (R07364, EC 1.13.11.54). Catalysed by 1,2-dihydroxy-3-keto-5-methylthiopentene dioxygenase: QNH39_08620.
11. 4-Methylthio-2-oxobutanoic acid => L-Methionine. L-Glutamine + 4-Methylthio-2-oxobutanoic acid <=> 2-Oxoglutaramate + L-Methionine (R12507, EC 2.6.1.117). Catalysed by L-glutamine---4-(methylsulfanyl)-2-oxobutanoate aminotransferase: QNH39_08600.

## Reaction sequence 10
1. alpha-D-Glucose <=> alpha-D-Glucose 6-phosphate. ATP + alpha-D-Glucose <=> ADP + alpha-D-Glucose 6-phosphate (R01786, EC 2.7.1.2). Catalysed by glucokinase: QNH39_03660, QNH39_18940, QNH39_24325.
2. alpha-D-Glucose 6-phosphate <=> D-Fructose 6-phosphate. Reaction R13199 (QNH39_01325, QNH39_21885), as in step 9 of reaction sequence 5.
3. D-Fructose 6-phosphate <=> D-Fructose 1,6-bisphosphate. ATP + D-Fructose 6-phosphate <=> ADP + D-Fructose 1,6-bisphosphate (R00756, EC 2.7.1.11). Catalysed by 6-phosphofructokinase 1: pfkA (QNH39_20295).
4. D-Fructose 1,6-bisphosphate <=> Glycerone phosphate + D-Glyceraldehyde 3-phosphate (R01068, EC 4.1.2.13). Catalysed by fructose-bisphosphate aldolase, class I: QNH39_27710; fructose-bisphosphate aldolase, class II: QNH39_27110.
5. Glycerone phosphate <=> D-Glyceraldehyde 3-phosphate. D-Glyceraldehyde 3-phosphate <=> Glycerone phosphate (R01015, EC 5.3.1.1). Catalysed by triosephosphate isomerase (TIM): tpiA (QNH39_13895), tpiA (QNH39_22440).
6. D-Glyceraldehyde 3-phosphate <=> 3-Phospho-D-glyceroyl phosphate. D-Glyceraldehyde 3-phosphate + Orthophosphate + NAD+ <=> 3-Phospho-D-glyceroyl phosphate + NADH + H+ (R01061, EC 1.2.1.12, 1.2.1.59). Catalysed by glyceraldehyde 3-phosphate dehydrogenase (phosphorylating): gap (QNH39_22450); glyceraldehyde-3-phosphate dehydrogenase (NAD(P)+) (phosphorylating): QNH39_20230. Alternatively: D-Glyceraldehyde 3-phosphate + Orthophosphate + NADP+ <=> 3-Phospho-D-glyceroyl phosphate + NADPH + H+ (R01063, EC 1.2.1.59). Catalysed by glyceraldehyde-3-phosphate dehydrogenase (NAD(P)+) (phosphorylating): QNH39_20230.
7. 3-Phospho-D-glyceroyl phosphate <=> 3-Phospho-D-glycerate. ATP + 3-Phospho-D-glycerate <=> ADP + 3-Phospho-D-glyceroyl phosphate (R01512, EC 2.7.2.3). Catalysed by phosphoglycerate kinase: QNH39_22445.
8. 3-Phospho-D-glycerate <=> 2-Phospho-D-glycerate. 2-Phospho-D-glycerate <=> 3-Phospho-D-glycerate (R01518, EC 5.4.2.11, 5.4.2.12). Catalysed by 2,3-bisphosphoglycerate-dependent phosphoglycerate mutase: QNH39_05740, QNH39_12930; 2,3-bisphosphoglycerate-independent phosphoglycerate mutase: gpmI (QNH39_22435).
9. 2-Phospho-D-glycerate <=> Phosphoenolpyruvate. 2-Phospho-D-glycerate <=> Phosphoenolpyruvate + H2O (R00658, EC 4.2.1.11). Catalysed by enolase 1/2/3: eno (QNH39_22430).
10. Phosphoenolpyruvate <=> Pyruvate. ATP + Pyruvate <=> ADP + Phosphoenolpyruvate (R00200, EC 2.7.1.40). Catalysed by pyruvate kinase: pyk (QNH39_20290).

## Reaction sequence 11
1. 5-Phospho-alpha-D-ribose 1-diphosphate <=> 1-(5-Phospho-D-ribosyl)-ATP. 1-(5-Phospho-D-ribosyl)-ATP + Diphosphate <=> ATP + 5-Phospho-alpha-D-ribose 1-diphosphate (R01071, EC 2.4.2.17). Catalysed by ATP phosphoribosyltransferase: hisG (QNH39_22545); ATP phosphoribosyltransferase regulatory subunit: QNH39_22550.
2. 1-(5-Phospho-D-ribosyl)-ATP <=> Phosphoribosyl-AMP. 1-(5-Phospho-D-ribosyl)-ATP + H2O <=> Phosphoribosyl-AMP + Diphosphate (R04035, EC 3.6.1.31). Catalysed by phosphoribosyl-AMP cyclohydrolase / phosphoribosyl-ATP pyrophosphohydrolase: hisIE (QNH39_22515).
3. Phosphoribosyl-AMP <=> 5-(5-Phospho-D-ribosylaminoformimino)-1-(5-phosphoribosyl)-imidazole-4-carboxamide. Phosphoribosyl-AMP + H2O <=> 5-(5-Phospho-D-ribosylaminoformimino)-1-(5-phosphoribosyl)-imidazole-4-carboxamide (R04037, EC 3.5.4.19). Catalysed by phosphoribosyl-AMP cyclohydrolase / phosphoribosyl-ATP pyrophosphohydrolase: hisIE.
4. 5-(5-Phospho-D-ribosylaminoformimino)-1-(5-phosphoribosyl)-imidazole-4-carboxamide <=> N-(5'-Phospho-D-1'-ribulosylformimino)-5-amino-1-(5''-phospho-D-ribosyl)-4-imidazolecarboxamide (R04640, EC 5.3.1.16). Catalysed by phosphoribosylformimino-5-aminoimidazole carboxamide ribotide isomerase: hisA (QNH39_22525).
5. N-(5'-Phospho-D-1'-ribulosylformimino)-5-amino-1-(5''-phospho-D-ribosyl)-4-imidazolecarboxamide <=> D-erythro-1-(Imidazol-4-yl)glycerol 3-phosphate. N-(5'-Phospho-D-1'-ribulosylformimino)-5-amino-1-(5''-phospho-D-ribosyl)-4-imidazolecarboxamide + L-Glutamine <=> D-erythro-1-(Imidazol-4-yl)glycerol 3-phosphate + 1-(5'-Phosphoribosyl)-5-amino-4-imidazolecarboxamide + L-Glutamate (R04558, EC 4.3.2.10). Catalysed by imidazole glycerol-phosphate synthase subunit HisF: hisF (QNH39_22520); imidazole glycerol-phosphate synthase subunit HisH: hisH (QNH39_22530).
6. D-erythro-1-(Imidazol-4-yl)glycerol 3-phosphate <=> 3-(Imidazol-4-yl)-2-oxopropyl phosphate. D-erythro-1-(Imidazol-4-yl)glycerol 3-phosphate <=> 3-(Imidazol-4-yl)-2-oxopropyl phosphate + H2O (R03457, EC 4.2.1.19). Catalysed by imidazoleglycerol-phosphate dehydratase: hisB (QNH39_22535).
7. 3-(Imidazol-4-yl)-2-oxopropyl phosphate <=> L-Histidinol phosphate. L-Histidinol phosphate + 2-Oxoglutarate <=> 3-(Imidazol-4-yl)-2-oxopropyl phosphate + L-Glutamate (R03243, EC 2.6.1.9). Catalysed by histidinol-phosphate aminotransferase: hisC (QNH39_15805), hisC (QNH39_17485).
8. L-Histidinol phosphate <=> L-Histidinol. L-Histidinol phosphate + H2O <=> L-Histidinol + Orthophosphate (R03013, EC 3.1.3.15). Catalysed by histidinol-phosphatase (PHP family): QNH39_12570.
9. L-Histidinol <=> L-Histidinal. L-Histidinol + NAD+ <=> L-Histidinal + NADH + H+ (R03012, EC 1.1.1.23). Catalysed by histidinol dehydrogenase: hisD (QNH39_22540).
10. L-Histidinal <=> L-Histidine. L-Histidinal + H2O + NAD+ <=> L-Histidine + NADH + H+ (R01163, EC 1.1.1.23). Catalysed by histidinol dehydrogenase: hisD.

## Reaction sequence 12
1. L-Aspartate <=> 4-Phospho-L-aspartate. ATP + L-Aspartate <=> ADP + 4-Phospho-L-aspartate (R00480, EC 2.7.2.4). Catalysed by aspartate kinase: dapG (QNH39_09795), QNH39_16300, QNH39_20055.
2. 4-Phospho-L-aspartate <=> L-Aspartate 4-semialdehyde. L-Aspartate 4-semialdehyde + Orthophosphate + NADP+ <=> 4-Phospho-L-aspartate + NADPH + H+ (R02291, EC 1.2.1.11). Catalysed by aspartate-semialdehyde dehydrogenase: asd (QNH39_09790).
3. L-Aspartate 4-semialdehyde <=> (2S,4S)-4-Hydroxy-2,3,4,5-tetrahydrodipicolinate. L-Aspartate 4-semialdehyde + Pyruvate <=> (2S,4S)-4-Hydroxy-2,3,4,5-tetrahydrodipicolinate + H2O (R10147, EC 4.3.3.7). Catalysed by 4-hydroxy-tetrahydrodipicolinate synthase: QNH39_02860, dapA (QNH39_09800), dapA (QNH39_21160), dapA (QNH39_25170).
4. (2S,4S)-4-Hydroxy-2,3,4,5-tetrahydrodipicolinate <=> 2,3,4,5-Tetrahydrodipicolinate. 2,3,4,5-Tetrahydrodipicolinate + NAD+ + H2O <=> (2S,4S)-4-Hydroxy-2,3,4,5-tetrahydrodipicolinate + NADH + H+ (R04198, EC 1.17.1.8). Catalysed by 4-hydroxy-tetrahydrodipicolinate reductase: dapB (QNH39_17415). Alternatively: 2,3,4,5-Tetrahydrodipicolinate + NADP+ + H2O <=> (2S,4S)-4-Hydroxy-2,3,4,5-tetrahydrodipicolinate + NADPH + H+ (R04199, EC 1.17.1.8). Catalysed by 4-hydroxy-tetrahydrodipicolinate reductase: dapB.
5. 2,3,4,5-Tetrahydrodipicolinate <=> N-Acetyl-L-2-amino-6-oxopimelate. 2,3,4,5-Tetrahydrodipicolinate + Acetyl-CoA + H2O <=> N-Acetyl-L-2-amino-6-oxopimelate + CoA (R04364, EC 2.3.1.89). Catalysed by tetrahydrodipicolinate N-acetyltransferase: dapD (QNH39_08800).
6. N-Acetyl-L-2-amino-6-oxopimelate <=> N6-Acetyl-LL-2,6-diaminoheptanedioate. N6-Acetyl-LL-2,6-diaminoheptanedioate + 2-Oxoglutarate <=> N-Acetyl-L-2-amino-6-oxopimelate + L-Glutamate (R04467, EC 2.6.1.-). Catalysed by aminotransferase: QNH39_08755.
7. N6-Acetyl-LL-2,6-diaminoheptanedioate <=> LL-2,6-Diaminoheptanedioate. N6-Acetyl-LL-2,6-diaminoheptanedioate + H2O <=> Acetate + LL-2,6-Diaminoheptanedioate (R02733, EC 3.5.1.47). Catalysed by N-acetyldiaminopimelate deacetylase: QNH39_08805.
8. LL-2,6-Diaminoheptanedioate <=> meso-2,6-Diaminoheptanedioate (R02735, EC 5.1.1.7). Catalysed by diaminopimelate epimerase: dapF (QNH39_16645).
9. meso-2,6-Diaminoheptanedioate <=> L-Lysine. meso-2,6-Diaminoheptanedioate <=> L-Lysine + CO2 (R00451, EC 4.1.1.20). Catalysed by diaminopimelate decarboxylase: lysA (QNH39_17800).

## Reaction sequence 13 (genes listed for only part of it)
1. L-Aspartate <=> 4-Phospho-L-aspartate. Reaction R00480 (dapG, QNH39_16300, QNH39_20055), as in step 1 of reaction sequence 12.
2. 4-Phospho-L-aspartate <=> L-Aspartate 4-semialdehyde. Reaction R02291 (asd), as in step 2 of reaction sequence 12.
3. L-Aspartate 4-semialdehyde <=> L-Homoserine. L-Homoserine + NAD+ <=> L-Aspartate 4-semialdehyde + NADH + H+ (R01773, EC 1.1.1.3). Catalysed by homoserine dehydrogenase: QNH39_06735, QNH39_21350. Alternatively: L-Homoserine + NADP+ <=> L-Aspartate 4-semialdehyde + NADPH + H+ (R01775, EC 1.1.1.3). Catalysed by homoserine dehydrogenase: QNH39_06735, QNH39_21350.
4. L-Homoserine <=> O-Succinyl-L-homoserine. Succinyl-CoA + L-Homoserine <=> CoA + O-Succinyl-L-homoserine (R01777, EC 2.3.1.46). Catalysed by homoserine O-succinyltransferase/O-acetyltransferase: metA (QNH39_17085).
5. O-Succinyl-L-homoserine <=> L-Cystathionine. O-Succinyl-L-homoserine + L-Cysteine <=> L-Cystathionine + Succinate (R03260, EC 2.5.1.48). Catalysed by cystathionine gamma-synthase: QNH39_21755.
6. From the product of step 3: L-Homoserine <=> O-Phospho-L-homoserine. ATP + L-Homoserine <=> ADP + O-Phospho-L-homoserine (R01771, EC 2.7.1.39). Catalysed by homoserine kinase: thrB (QNH39_21340).
7. O-Phospho-L-homoserine <=> L-Cystathionine. Reaction R13363. No gene is listed for this step.
8. L-Cystathionine <=> L-Homocysteine. L-Cystathionine + H2O <=> L-Homocysteine + Ammonia + Pyruvate (R01286, EC 4.4.1.13). Catalysed by cysteine-S-conjugate beta-lyase: metC (QNH39_21760); cysteine-S-conjugate beta-lyase: QNH39_14085, QNH39_25820.
9. L-Homocysteine <=> L-Methionine. 5-Methyltetrahydrofolate + L-Homocysteine <=> Tetrahydrofolate + L-Methionine (R00946, EC 2.1.1.13). Catalysed by 5-methyltetrahydrofolate--homocysteine methyltransferase: metH (QNH39_21770); methionine synthase / methylenetetrahydrofolate reductase (NADH): QNH39_21765. Alternatively: 5-Methyltetrahydropteroyltri-L-glutamate + L-Homocysteine <=> Tetrahydropteroyltri-L-glutamate + L-Methionine (R04405, EC 2.1.1.14). Catalysed by 5-methyltetrahydropteroyltriglutamate--homocysteine methyltransferase: QNH39_21245.

## Reaction sequence 14
1. GTP <=> 2,5-Diamino-6-(5-phospho-D-ribosylamino)pyrimidin-4(3H)-one. GTP + 4 H2O <=> Formate + 2,5-Diamino-6-(5-phospho-D-ribosylamino)pyrimidin-4(3H)-one + 2 Orthophosphate (R00425, EC 3.5.4.25). Catalysed by 3,4-dihydroxy 2-butanone 4-phosphate synthase / GTP cyclohydrolase II: QNH39_01380.
2. 2,5-Diamino-6-(5-phospho-D-ribosylamino)pyrimidin-4(3H)-one <=> 5-Amino-6-(5'-phosphoribosylamino)uracil. 2,5-Diamino-6-(5-phospho-D-ribosylamino)pyrimidin-4(3H)-one + H2O <=> 5-Amino-6-(5'-phosphoribosylamino)uracil + Ammonia (R03459, EC 3.5.4.26). Catalysed by diaminohydroxyphosphoribosylaminopyrimidine deaminase / 5-amino-6-(5-phosphoribosylamino)uracil reductase: ribD (QNH39_01370).
3. 5-Amino-6-(5'-phosphoribosylamino)uracil <=> 5-Amino-6-(5'-phospho-D-ribitylamino)uracil. 5-Amino-6-(5'-phospho-D-ribitylamino)uracil + NADP+ <=> 5-Amino-6-(5'-phosphoribosylamino)uracil + NADPH + H+ (R03458, EC 1.1.1.193). Catalysed by diaminohydroxyphosphoribosylaminopyrimidine deaminase / 5-amino-6-(5-phosphoribosylamino)uracil reductase: ribD.
4. 5-Amino-6-(5'-phospho-D-ribitylamino)uracil <=> 5-Amino-6-(1-D-ribitylamino)uracil. 5-Amino-6-(5'-phospho-D-ribitylamino)uracil + H2O <=> 5-Amino-6-(1-D-ribitylamino)uracil + Orthophosphate (R07280, EC 3.1.3.104). Catalysed by 5-amino-6-(5-phospho-D-ribitylamino)uracil phosphatase: QNH39_07830, QNH39_11155.
5. New starting compound: D-Ribulose 5-phosphate <=> L-3,4-Dihydroxybutan-2-one 4-phosphate. D-Ribulose 5-phosphate <=> L-3,4-Dihydroxybutan-2-one 4-phosphate + Formate (R07281, EC 4.1.99.12). Catalysed by 3,4-dihydroxy 2-butanone 4-phosphate synthase / GTP cyclohydrolase II: QNH39_01380.
6. 5-Amino-6-(1-D-ribitylamino)uracil + L-3,4-Dihydroxybutan-2-one 4-phosphate <=> 6,7-Dimethyl-8-(D-ribityl)lumazine. 5-Amino-6-(1-D-ribitylamino)uracil + L-3,4-Dihydroxybutan-2-one 4-phosphate <=> 6,7-Dimethyl-8-(D-ribityl)lumazine + 2 H2O + Orthophosphate (R04457, EC 2.5.1.78). Catalysed by 6,7-dimethyl-8-ribityllumazine synthase: ribE (QNH39_01385).
7. 6,7-Dimethyl-8-(D-ribityl)lumazine <=> Riboflavin. 2 6,7-Dimethyl-8-(D-ribityl)lumazine <=> Riboflavin + 5-Amino-6-(1-D-ribitylamino)uracil (R00066, EC 2.5.1.9). Catalysed by riboflavin synthase: ribE (QNH39_01375).
8. Riboflavin <=> FMN. ATP + Riboflavin <=> ADP + FMN (R00549, EC 2.7.1.26). Catalysed by riboflavin kinase / FMN adenylyltransferase: QNH39_04240, ribF (QNH39_09750), QNH39_24720, QNH39_24835.
9. FMN <=> FAD. ATP + FMN <=> Diphosphate + FAD (R00161, EC 2.7.7.2). Catalysed by riboflavin kinase / FMN adenylyltransferase: QNH39_04240, ribF, QNH39_24720, QNH39_24835.

## Reaction sequence 15
1. Oxaloacetate <=> Phosphoenolpyruvate. ATP + Oxaloacetate <=> ADP + Phosphoenolpyruvate + CO2 (R00341, EC 4.1.1.49). Catalysed by phosphoenolpyruvate carboxykinase (ATP): pckA (QNH39_20795).
2. Phosphoenolpyruvate <=> 2-Phospho-D-glycerate. Reaction R00658 (eno), as in step 9 of reaction sequence 10.
3. 2-Phospho-D-glycerate <=> 3-Phospho-D-glycerate. Reaction R01518 (QNH39_05740, QNH39_12930, gpmI), as in step 8 of reaction sequence 10.
4. 3-Phospho-D-glycerate <=> 3-Phospho-D-glyceroyl phosphate. Reaction R01512 (QNH39_22445), as in step 7 of reaction sequence 10.
5. 3-Phospho-D-glyceroyl phosphate <=> D-Glyceraldehyde 3-phosphate. Reaction R01061 (gap, QNH39_20230), as in step 6 of reaction sequence 10. Alternatively: Reaction R01063 (QNH39_20230), as in step 6 of reaction sequence 10.
6. D-Glyceraldehyde 3-phosphate <=> Glycerone phosphate. Reaction R01015 (tpiA), as in step 5 of reaction sequence 10.
7. Glycerone phosphate + D-Glyceraldehyde 3-phosphate <=> D-Fructose 1,6-bisphosphate. Reaction R01068 (QNH39_27710, QNH39_27110), as in step 4 of reaction sequence 10.
8. D-Fructose 1,6-bisphosphate <=> D-Fructose 6-phosphate. D-Fructose 1,6-bisphosphate + H2O <=> D-Fructose 6-phosphate + Orthophosphate (R00762, EC 3.1.3.11). Catalysed by fructose-1,6-bisphosphatase II: glpX (QNH39_27095); fructose-1,6-bisphosphatase III: QNH39_04215.

## Reaction sequence 16
1. Chorismate <=> Isochorismate (R01717, EC 5.4.4.2). Catalysed by menaquinone-specific isochorismate synthase: QNH39_20980.
2. Isochorismate <=> 2-Succinyl-5-enolpyruvyl-6-hydroxy-3-cyclohexene-1-carboxylate. Isochorismate + 2-Oxoglutarate <=> 2-Succinyl-5-enolpyruvyl-6-hydroxy-3-cyclohexene-1-carboxylate + CO2 (R08165, EC 2.2.1.9). Catalysed by 2-succinyl-5-enolpyruvyl-6-hydroxy-3-cyclohexene-1-carboxylate synthase: menD (QNH39_20975).
3. 2-Succinyl-5-enolpyruvyl-6-hydroxy-3-cyclohexene-1-carboxylate <=> (1R,6R)-6-Hydroxy-2-succinylcyclohexa-2,4-diene-1-carboxylate. 2-Succinyl-5-enolpyruvyl-6-hydroxy-3-cyclohexene-1-carboxylate <=> (1R,6R)-6-Hydroxy-2-succinylcyclohexa-2,4-diene-1-carboxylate + Pyruvate (R08166, EC 4.2.99.20). Catalysed by 2-succinyl-6-hydroxy-2,4-cyclohexadiene-1-carboxylate synthase: menH (QNH39_20970).
4. (1R,6R)-6-Hydroxy-2-succinylcyclohexa-2,4-diene-1-carboxylate <=> 2-Succinylbenzoate. 2-Succinylbenzoate + H2O <=> (1R,6R)-6-Hydroxy-2-succinylcyclohexa-2,4-diene-1-carboxylate (R04031, EC 4.2.1.113). Catalysed by o-succinylbenzoate synthase: menC (QNH39_14695), menC (QNH39_20955).
5. 2-Succinylbenzoate <=> 2-Succinylbenzoyl-CoA. ATP + 2-Succinylbenzoate + CoA <=> AMP + Diphosphate + 2-Succinylbenzoyl-CoA (R04030, EC 6.2.1.26). Catalysed by o-succinylbenzoate---CoA ligase: QNH39_20960.
6. 2-Succinylbenzoyl-CoA <=> 1,4-Dihydroxy-2-naphthoyl-CoA. 2-Succinylbenzoyl-CoA <=> 1,4-Dihydroxy-2-naphthoyl-CoA + H2O (R07263, EC 4.1.3.36). Catalysed by naphthoate synthase: menB (QNH39_15010), menB (QNH39_20965).
7. 1,4-Dihydroxy-2-naphthoyl-CoA <=> 1,4-Dihydroxy-2-naphthoate. 1,4-Dihydroxy-2-naphthoyl-CoA + H2O <=> 1,4-Dihydroxy-2-naphthoate + CoA (R07262, EC 3.1.2.28). Catalysed by 1,4-dihydroxy-2-naphthoyl-CoA hydrolase: QNH39_21960.
8. 1,4-Dihydroxy-2-naphthoate + all-trans-Polyprenyl diphosphate <=> Demethylmenaquinol. all-trans-Polyprenyl diphosphate + 1,4-Dihydroxy-2-naphthoate <=> Demethylmenaquinol + Diphosphate + CO2 (R10757, EC 2.5.1.74). Catalysed by 1,4-dihydroxy-2-naphthoate polyprenyltransferase: QNH39_20985.
9. Demethylmenaquinol <=> Menaquinol. Demethylmenaquinol + S-Adenosyl-L-methionine <=> Menaquinol + S-Adenosyl-L-homocysteine (R09736, EC 2.1.1.163). Catalysed by demethylmenaquinone methyltransferase / 2-methoxy-6-polyprenyl-1,4-benzoquinol methylase: QNH39_17515.

## Reaction sequence 17
1. D-Glyceraldehyde 3-phosphate + Pyruvate <=> 1-Deoxy-D-xylulose 5-phosphate. Pyruvate + D-Glyceraldehyde 3-phosphate <=> 1-Deoxy-D-xylulose 5-phosphate + CO2 (R05636, EC 2.2.1.7). Catalysed by 1-deoxy-D-xylulose-5-phosphate synthase: dxs (QNH39_18190).
2. 1-Deoxy-D-xylulose 5-phosphate <=> 2-C-Methyl-D-erythritol 4-phosphate. 2-C-Methyl-D-erythritol 4-phosphate + NADP+ <=> 1-Deoxy-D-xylulose 5-phosphate + NADPH + H+ (R05688, EC 1.1.1.267). Catalysed by 1-deoxy-D-xylulose-5-phosphate reductoisomerase: dxr (QNH39_09695).
3. 2-C-Methyl-D-erythritol 4-phosphate <=> 4-(Cytidine 5'-diphospho)-2-C-methyl-D-erythritol. 2-C-Methyl-D-erythritol 4-phosphate + CTP <=> 4-(Cytidine 5'-diphospho)-2-C-methyl-D-erythritol + Diphosphate (R05633, EC 2.7.7.60). Catalysed by 2-C-methyl-D-erythritol 4-phosphate cytidylyltransferase: ispD (QNH39_00575).
4. 4-(Cytidine 5'-diphospho)-2-C-methyl-D-erythritol <=> 2-Phospho-4-(cytidine 5'-diphospho)-2-C-methyl-D-erythritol. 4-(Cytidine 5'-diphospho)-2-C-methyl-D-erythritol + ATP <=> 2-Phospho-4-(cytidine 5'-diphospho)-2-C-methyl-D-erythritol + ADP (R05634, EC 2.7.1.148). Catalysed by 4-diphosphocytidyl-2-C-methyl-D-erythritol kinase: ispE (QNH39_00275).
5. 2-Phospho-4-(cytidine 5'-diphospho)-2-C-methyl-D-erythritol <=> 2-C-Methyl-D-erythritol 2,4-cyclodiphosphate. 2-Phospho-4-(cytidine 5'-diphospho)-2-C-methyl-D-erythritol <=> 2-C-Methyl-D-erythritol 2,4-cyclodiphosphate + CMP (R05637, EC 4.6.1.12). Catalysed by 2-C-methyl-D-erythritol 2,4-cyclodiphosphate synthase: ispF (QNH39_00580).
6. 2-C-Methyl-D-erythritol 2,4-cyclodiphosphate <=> 1-Hydroxy-2-methyl-2-butenyl 4-diphosphate. 2-C-Methyl-D-erythritol 2,4-cyclodiphosphate + 2 Reduced ferredoxin <=> 1-Hydroxy-2-methyl-2-butenyl 4-diphosphate + H2O + 2 Oxidized ferredoxin (R08689, EC 1.17.7.1). Catalysed by (E)-4-hydroxy-3-methylbut-2-enyl-diphosphate synthase: ispG (QNH39_19060). Alternatively: 1-Hydroxy-2-methyl-2-butenyl 4-diphosphate + H2O + Oxidized flavodoxin <=> 2-C-Methyl-D-erythritol 2,4-cyclodiphosphate + Reduced flavodoxin (R10859, EC 1.17.7.3). Catalysed by (E)-4-hydroxy-3-methylbut-2-enyl-diphosphate synthase: ispG.
7. 1-Hydroxy-2-methyl-2-butenyl 4-diphosphate <=> Isopentenyl diphosphate. 1-Hydroxy-2-methyl-2-butenyl 4-diphosphate + 2 Reduced ferredoxin + 2 H+ <=> Isopentenyl diphosphate + 2 Oxidized ferredoxin + H2O (R05884, EC 1.17.7.4). Catalysed by 4-hydroxy-3-methylbut-2-en-1-yl diphosphate reductase: QNH39_19110.
8. Isopentenyl diphosphate <=> Dimethylallyl diphosphate (R01123, EC 5.3.3.2). Catalysed by isopentenyl-diphosphate Delta-isomerase: fni (QNH39_17575).

## Reaction sequence 18
1. L-Glutamyl-tRNA(Glu) <=> (S)-4-Amino-5-oxopentanoate. L-Glutamyl-tRNA(Glu) + NADPH + H+ <=> (S)-4-Amino-5-oxopentanoate + tRNA(Glu) + NADP+ (R04109, EC 1.2.1.70). Catalysed by glutamyl-tRNA reductase: hemA (QNH39_19940).
2. (S)-4-Amino-5-oxopentanoate <=> 5-Aminolevulinate. 5-Aminolevulinate <=> (S)-4-Amino-5-oxopentanoate (R02272, EC 5.4.3.8). Catalysed by glutamate-1-semialdehyde 2,1-aminomutase: QNH39_06830, hemL (QNH39_19915).
3. 5-Aminolevulinate <=> Porphobilinogen. 2 5-Aminolevulinate <=> Porphobilinogen + 2 H2O (R00036, EC 4.2.1.24). Catalysed by porphobilinogen synthase: hemB (QNH39_19920).
4. Porphobilinogen <=> Hydroxymethylbilane. 4 Porphobilinogen + H2O <=> Hydroxymethylbilane + 4 Ammonia (R00084, EC 2.5.1.61). Catalysed by hydroxymethylbilane synthase: hemC (QNH39_19930).
5. Hydroxymethylbilane <=> Uroporphyrinogen III. Hydroxymethylbilane <=> Uroporphyrinogen III + H2O (R03165, EC 4.2.1.75). Catalysed by uroporphyrinogen-III synthase: QNH39_19925; uroporphyrinogen III methyltransferase / synthase: cobA (QNH39_02450).
6. Uroporphyrinogen III <=> Coproporphyrinogen III. Uroporphyrinogen III <=> Coproporphyrinogen III + 4 CO2 (R03197, EC 4.1.1.37). Catalysed by uroporphyrinogen decarboxylase: hemE (QNH39_07580).
7. Coproporphyrinogen III <=> Coproporphyrin III. Coproporphyrinogen III + 3 Oxygen <=> Coproporphyrin III + 3 Hydrogen peroxide (R04178, EC 1.3.3.15). Catalysed by protoporphyrinogen/coproporphyrinogen III oxidase: hemY (QNH39_07590).
8. Coproporphyrin III <=> Fe-coproporphyrin III. Fe-coproporphyrin III + 2 H+ <=> Coproporphyrin III + Fe2+ (R11329, EC 4.99.1.9). Catalysed by protoporphyrin/coproporphyrin ferrochelatase: hemH (QNH39_07585).
9. Fe-coproporphyrin III <=> Heme. Fe-coproporphyrin III + 2 Hydrogen peroxide <=> Heme + 2 CO2 + 4 H2O (R11522, EC 1.3.98.5). Catalysed by hydrogen peroxide-dependent heme synthase: QNH39_27260.

## Reaction sequence 19
1. ADP <=> dADP. dADP + Thioredoxin disulfide + H2O <=> Thioredoxin + ADP (R02017, EC 1.17.4.1). Catalysed by ribonucleoside-diphosphate reductase alpha chain: QNH39_24180; ribonucleoside-diphosphate reductase beta chain: QNH39_24185.
2. dADP <=> dATP. ATP + dADP <=> ADP + dATP (R01137, EC 2.7.4.6). Catalysed by nucleoside-diphosphate kinase: ndk (QNH39_17505).
3. New starting compound: GDP <=> dGDP. dGDP + Thioredoxin disulfide + H2O <=> GDP + Thioredoxin (R02019, EC 1.17.4.1). Catalysed by ribonucleoside-diphosphate reductase alpha chain: QNH39_24180; ribonucleoside-diphosphate reductase beta chain: QNH39_24185.
4. dGDP <=> dGTP. ATP + dGDP <=> ADP + dGTP (R01857, EC 2.7.4.6). Catalysed by nucleoside-diphosphate kinase: ndk.
5. New starting compound: CDP <=> dCDP. dCDP + Thioredoxin disulfide + H2O <=> Thioredoxin + CDP (R02024, EC 1.17.4.1). Catalysed by ribonucleoside-diphosphate reductase alpha chain: QNH39_24180; ribonucleoside-diphosphate reductase beta chain: QNH39_24185.

Name of this pathway: Metabolic pathways - Neobacillus novalis
KEGG pathway nnv01100
